Cardiolipin Biosynthesis CL(14:0/16:1(9Z)/16:1(9Z)/20:5(5Z,8Z,11Z,14Z,17Z)) (SMP0082911, PW083929)

Organism: Caenorhabditis elegans
Category: Metabolic

Summary
Cardiolipin (CL) is an important component of the inner mitochondrial membrane where it constitutes about 20% of the total lipid composition. It is essential for the optimal function of numerous enzymes that are involved in mitochondrial energy metabolism (Wikipedia). Cardiolipin biosynthesis occurs mainly in the mitochondria, but there also exists an alternative synthesis route for CDP-diacylglycerol that takes place in the endoplasmic reticulum. This second route may supplement this pathway. All membrane-localized enzymes are coloured dark green in the image. First, dihydroxyacetone phosphate (or glycerone phosphate) from glycolysis is used by the cytosolic enzyme glycerol-3-phosphate dehydrogenase [NAD(+)] to synthesize sn-glycerol 3-phosphate. Second, the mitochondrial outer membrane enzyme glycerol-3-phosphate acyltransferase esterifies an acyl-group to the sn-1 position of sn-glycerol 3-phosphate to form 1-acyl-sn-glycerol 3-phosphate (lysophosphatidic acid or LPA). Third, the enzyme 1-acyl-sn-glycerol-3-phosphate acyltransferase converts LPA into phosphatidic acid (PA or 1,2-diacyl-sn-glycerol 3-phosphate) by esterifying an acyl-group to the sn-2 position of the glycerol backbone. PA is then transferred to the inner mitochondrial membrane to continue cardiolipin synthesis. Fourth, magnesium-dependent phosphatidate cytidylyltransferase catalyzes the conversion of PA into CDP-diacylglycerol. Fifth, CDP-diacylglycerol--glycerol-3-phosphate 3-phosphatidyltransferase synthesizes phosphatidylglycerophosphate (PGP). Sixth, phosphatidylglycerophosphatase and protein-tyrosine phosphatase dephosphorylates PGP to form phosphatidylglycerol (PG). Last, cardiolipin synthase catalyzes the synthesis of cardiolipin by transferring a phosphatidyl group from a second CDP-diacylglycerol to PG.

Proteins
Probable glycerol-3-phosphate dehydrogenase 2 (gpdh-2, P34517); Probable cardiolipin synthase (CMP-forming) (crls-1, O01916); Uncharacterized protein (F13D11.3, Q19388); CDP-diacylglycerol--glycerol-3-phosphate 3-phosphatidyltransferase (pgs-1, Q9BL79); Phosphatidate cytidylyltransferase (cdgs-1, P53439); Putative 1-acyl-sn-glycerol-3-phosphate acyltransferase acl-1 (acl-1, Q93841); Probable glycerol-3-phosphate acyltransferase, mitochondrial (acl-6, Q22949)

Metabolites
CDP-DG(14:0/16:1(9Z)); CDP-DG(16:1(9Z)/20:5(5Z,8Z,11Z,14Z,17Z)); CL(14:0/16:1(9Z)/16:1(9Z)/20:5(5Z,8Z,11Z,14Z,17Z)); Coenzyme A; Cytidine monophosphate; Cytidine triphosphate; Dihydroxyacetone phosphate; Glycerol 3-phosphate; Hydrogen Ion; LPA(14:0/0:0); NAD; NADH; PA(14:0/16:1(9Z)); PG(14:0/16:1(9Z)); PGP(14:0/16:1(9Z)); Palmitoleyl-CoA; Phosphate; Pyrophosphate; Tetradecanoyl-CoA; Water

Reactions
1. NADH + Dihydroxyacetone phosphate + Hydrogen Ion => NAD + Glycerol 3-phosphate; catalysed by Glycerol-3-phosphate dehydrogenase [NAD(+)], cytoplasmic (gpdh-2)
2. Tetradecanoyl-CoA + Glycerol 3-phosphate => Coenzyme A + LPA(14:0/0:0); catalysed by Probable glycerol-3-phosphate acyltransferase, mitochondrial (acl-6)
3. LPA(14:0/0:0) + Palmitoleyl-CoA => Coenzyme A + PA(14:0/16:1(9Z)); catalysed by Putative 1-acyl-sn-glycerol-3-phosphate acyltransferase acl-1 (acl-1)
4. Transport: PA(14:0/16:1(9Z)) [Mitochondrial Outer Membrane] => PA(14:0/16:1(9Z)) [Mitochondrial Inner Membrane]
5. Cytidine triphosphate + PA(14:0/16:1(9Z)) => CDP-DG(14:0/16:1(9Z)) + Pyrophosphate; catalysed by Phosphatidate cytidylyltransferase (cdgs-1); EC 2.7.7.41
6. CDP-DG(14:0/16:1(9Z)) + Glycerol 3-phosphate => Cytidine monophosphate + PGP(14:0/16:1(9Z)); catalysed by CDP-diacylglycerol--glycerol-3-phosphate 3-phosphatidyltransferase (pgs-1); EC 2.7.8.5
7. Water + PGP(14:0/16:1(9Z)) => PG(14:0/16:1(9Z)) + Phosphate; catalysed by Uncharacterized protein (F13D11.3)
8. PG(14:0/16:1(9Z)) + CDP-DG(16:1(9Z)/20:5(5Z,8Z,11Z,14Z,17Z)) => Cytidine monophosphate + CL(14:0/16:1(9Z)/16:1(9Z)/20:5(5Z,8Z,11Z,14Z,17Z)); catalysed by Probable cardiolipin synthase (CMP-forming) (crls-1)

Linked pathways
Glycolysis via Dihydroxyacetone phosphate